One subsystem of EcuniculiEcunIII-L (maureencarey/paradigm), a genome-scale metabolic model of an organism or community that the file does not name: 5 reactions and 4 genes.
The model file names no subsystems; reactions are grouped by the subsystem or pathway that their identifiers have in BiGG, VMH, KEGG or MetaCyc, so a group may be only a fragment of its pathway.

1. Acetyl-CoA synthetase, EC 6.2.1.1
   Acetate + ATP + CoA => Acetyl-CoA + AMP + Diphosphate  (cytoplasm)
   Genes: M970_050250-t41_1-p1

2. Acetyl-CoA carboxylase, EC 6.4.1.2
   Acetyl-CoA + ATP + Bicarbonate => ADP + Malonyl CoA C24H33N7O19P3S + Phosphate  (cytoplasm)

3. L LACD
   2 Ferricytochrome c + L-Lactate => 2 Ferrocytochrome c C42H53FeN8O6S2 + Pyruvate  (cytoplasm)

4. Pyruvate dehydrogenase (lipoamide), mitochondrial irreversible, EC 1.2.4.1
   2-(alpha-Hydroxyethyl)thiamine diphosphate + Lipoamide => S-Acetyldihydrolipoamide + Thiamine diphosphate  (cytoplasm)
   Genes: (M970_041110-t41_1-p1 and M970_091070-t41_1-p1) or M970_041110-t41_1-p1

5. Alcohol dehydrogenase (ethanol, NADP), chloroplast, EC 1.1.1.2, 1.1.1.71
   Acetaldehyde + H+ + NADPH => Ethanol + NADP+  (cytoplasm)
   Genes: M970_010810-t41_1-p1

Genes: M970_050250-t41_1-p1, M970_041110-t41_1-p1, M970_091070-t41_1-p1, M970_010810-t41_1-p1

Subsystem: Pyruvate metabolism